Phosphonate and phosphinate metabolism in Bifidobacterium animalis subsp. lactis (strain AD011)
Subsystem of Path2Models BMID000000141331, a genome-scale metabolic model of Bifidobacterium animalis subsp. lactis (strain AD011). It holds 1 reaction and 1 gene.
The model assigns no subsystems; reactions are grouped by the KEGG pathway of their KEGG reaction, so a group may be only a fragment of its pathway. Arrows are two-way because the pipeline did not curate directions.

reaction | equation | compartment | EC | gene rule | PMID
acetyl-CoA:demethylphosphinothricin N-acetyltransferase | H(+) + CoA + N-acetyl demethylphosphinothricin ⇌ acetyl-CoA(4-) + demethyl-phosphinothricin | intracellular | 2.3.1.- | BLA_1023 | -